Boundary Conditions - Biomarkers in Homo sapiens
Subsystem of S1SBMLmodel (Benjamin-Reyes-S/MitoCore-curation-workflow), a genome-scale metabolic model of Homo sapiens. It holds 17 reactions.

1. FUMt MitoCore Fumarate transport (FUMt_MitoCore)
   Fumarate [external] -> Fumarate [cytosol] Closed in the default model.

2. SUMt MitoCore Succinate transport (SUMt_MitoCore)
   Succinate [cytosol] -> Succinate [external]

3. r0817 Citrulline transport (r0817)
   L-Citrulline [cytosol] -> L-Citrulline [external] Closed in the default model.

4. NH4t3r ammonia transport via proton antiport (NH4t3r)
   Ammonia [cytosol] + H [external] <-> Ammonia [external] + H [cytosol]

5. ACt2r acetate reversible transport via proton symport (ACt2r)
   H [external] + Acetate [external] <-> H [cytosol] + Acetate [cytosol]

6. PPAt Propanoate transport, diffusion (PPAt)
   Propanoate [external] -> Propanoate [cytosol] Closed in the default model.

7. 2HBt2 2-hydroxybutyrate cotransport with proton (2HBt2)
   H [external] + 2-Hydroxybutanoic acid [external] -> H [cytosol] + 2-Hydroxybutanoic acid [cytosol] Closed in the default model.

8. CHOLtu Choline uniport (CHOLtu)
   Choline [cytosol] -> Choline [external]

9. r1088 Citrate transport (r1088)
   H [cytosol] + Citrate [cytosol] -> H [external] + Citrate [external]

10. ICITt MitoCore Isocitrate transport (ICITt_MitoCore)
   Isocitrate [cytosol] -> Isocitrate [external]

11. UREAt Urea transport via facilitate diffusion (UREAt)
   Urea [cytosol] -> Urea [external]

12. r1512 Bilirubin transport (r1512)
   Bilirubin [cytosol] -> Bilirubin [external]

13. ARGSUCt MitoCore Argininosuccinate transport (ARGSUCt_MitoCore)
   N-(L-Arginino)succinate [external] -> N-(L-Arginino)succinate [cytosol] Closed in the default model.

14. MAL Lte Malate transport (MAL_Lte)
   (S)-Malate [external] -> (S)-Malate [cytosol] Closed in the default model.

15. OAAt MitoCore Oxaloacetate transport (OAAt_MitoCore)
   Oxaloacetate [external] -> Oxaloacetate [cytosol] Closed in the default model.

16. AKGt MitoCore 2-Oxoglutarate transport (AKGt_MitoCore)
   2-Oxoglutarate [external] -> 2-Oxoglutarate [cytosol] Closed in the default model.

17. MERCPLACt MitoCore 3-Mercaptolactate transport (MERCPLACt_MitoCore)
   3-Mercaptolactate [external] -> 3-Mercaptolactate [cytosol] Closed in the default model.